Alanine, aspartate and glutamate metabolism in Acidaminococcus massiliensis (metagenomic species pangenome msp_0488)
Subsystem of Gut microbiome atlas model msp_0488, a genome-scale metabolic model of Acidaminococcus massiliensis (metagenomic species pangenome msp_0488). It holds 20 reactions.
The model file names no subsystems; reactions are grouped by the subsystem or pathway that their identifiers have in BiGG, VMH, KEGG or MetaCyc, so a group may be only a fragment of its pathway.

- H2O + 2-Oxoglutaramate => NH3 + 2-Oxoglutarate in the cytosol. 2-Oxoglutaramate amidohydrolase (EC 3.5.1.3), no gene assigned.
- NADPH + 2-Oxoglutarate + L-Glutamine + H+ => NADP + 2 L-Glutamate in the cytosol. L-Glutamate:NADP+ oxidoreductase (transaminating) (EC 1.4.1.13), no gene assigned.
- ATP + NH3 + L-Glutamate => ADP + Phosphate + L-Glutamine + H+ in the cytosol. L-Glutamate:ammonia ligase (ADP-forming) (EC 6.3.1.2), no gene assigned.
- H2O + L-Glutamine => NH3 + L-Glutamate in the cytosol. L-Glutamine amidohydrolase (EC 3.5.1.2, 3.5.1.38, 6.3.5.5), no gene assigned.
- 2-Oxoglutarate + L-Aspartate <=> L-Glutamate + Oxaloacetate in the cytosol. L-Aspartate:2-oxoglutarate aminotransferase (EC 2.6.1.1), no gene assigned.
- 2-Oxoglutarate + GABA <=> L-Glutamate + 4-Oxobutanoate in the cytosol. 4-Aminobutanoate:2-oxoglutarate aminotransferase (EC 2.6.1.19), no gene assigned.
- H2O + NAD + 4-Oxobutanoate => NADH + Succinate + 2 H+ in the cytosol. Succinate-semialdehyde:NAD+ oxidoreductase (EC 1.2.1.16, 1.2.1.24), no gene assigned.
- H2O + NADP + 4-Oxobutanoate => NADPH + Succinate + 2 H+ in the cytosol. Succinate-semialdehyde:NADP+ oxidoreductase (EC 1.2.1.16), no gene assigned.
- H2O + ATP + L-Aspartate + L-Glutamine => PPi + AMP + L-Glutamate + L-Asparagine in the cytosol. L-aspartate:L-glutamine amido-ligase (AMP-forming) (EC 6.3.5.4), no gene assigned.
- H2O + L-Asparagine => NH3 + L-Aspartate in the cytosol. L-Asparagine amidohydrolase (EC 3.5.1.1, 3.5.1.38), no gene assigned.
- H2O + O2 + L-Aspartate => NH3 + H2O2 + Oxaloacetate in the cytosol. L-Aspartic acid:oxygen oxidoreductase (deaminating) (EC 1.4.3.2, 1.4.3.16), no gene assigned.
- ATP + NH3 + L-Aspartate => PPi + AMP + L-Asparagine in the cytosol. L-Aspartate:ammonia ligase (AMP-forming) (EC 6.3.1.1), no gene assigned.
- L-Aspartate => NH3 + Fumarate in the cytosol. L-Aspartate ammonia-lyase (EC 3.5.1.38, 4.3.1.1), no gene assigned.
- ATP + L-Aspartate + Citrulline <=> PPi + AMP + L-Argininosuccinate in the cytosol. L-Citrulline:L-aspartate ligase (AMP-forming) (EC 6.3.4.5), no gene assigned.
- L-Argininosuccinate => L-Arginine + Fumarate in the cytosol. N-(L-Argininosuccinate) arginie-lyase (EC 4.3.2.1), no gene assigned.
- L-Glutamine + D-fructose-6-phosphate => L-Glutamate + D-Glucosamine phosphate in the cytosol. L-Glutamine:D-fructose-6-phosphate aminotransferase (hexose (EC 2.6.1.16), no gene assigned.
- NADH + NH3 + 2-Oxoglutarate + H+ => H2O + NAD + L-Glutamate in the cytosol. L-Glutamate:NAD+ oxidoreductase (deaminating) (EC 1.4.1.2, 1.4.1.3, 1.4.1.4), no gene assigned.
- NADPH + NH3 + 2-Oxoglutarate + H+ => H2O + NADP + L-Glutamate in the cytosol. L-Glutamate:NADP+ oxidoreductase (deaminating) (EC 1.4.1.3, 1.4.1.4), no gene assigned.
- H2O + 2-Oxosuccinamate => NH3 + Oxaloacetate in the cytosol. 2-Oxosuccinamate amidohydrolase (EC 3.5.1.3), no gene assigned.
- NADH + NH3 + Pyruvate + H+ => H2O + NAD + L-Alanine in the cytosol. L-Alanine:NAD+ oxidoreductase (deaminating) (EC 1.4.1.1), no gene assigned.